Amino sugar and nucleotide sugar metabolism in Archaeoglobus veneficus (strain DSM 11195 / SNP6)
Subsystem of Path2Models BMID000000141381, a genome-scale metabolic model of Archaeoglobus veneficus (strain DSM 11195 / SNP6). It holds 14 reactions and 17 genes.
The model assigns no subsystems; reactions are grouped by the KEGG pathway of their KEGG reaction, so a group may be only a fragment of its pathway. Arrows are two-way because the pipeline did not curate directions.

1. UDP-glucose 4-epimerase (MNXR55998_i), EC 5.1.3.2
   UDP-D-glucose(2-) ⇌ UDP-alpha-D-galactose  (intracellular)
   Genes: ARCVE_RS08330 [Arcve_1677] or MetaCyc_GHD5_1715_MONOMER
   KEGG R00291

2. alpha-D-Glucose 6-phosphate ketol-isomerase (MNXR35757_i), EC 5.3.1.9
   beta-D-fructofuranose 6-phosphate(2-) ⇌ alpha-D-glucose 6-phosphate(2-)  (intracellular)
   Genes: ARCVE_RS06875 [Arcve_1378] or MetaCyc_GHD5_1413_MONOMER
   KEGG R02740

3. alpha-D-Glucose 1-phosphate 1,6-phosphomutase (MNXR34277_i), EC 5.4.2.10, 5.4.2.2, 5.4.2.5, 5.4.2.6, 5.4.2.8
   alpha-D-glucose 6-phosphate(2-) ⇌ alpha-D-glucose 1-phosphate(2-)  (intracellular)
   Genes: glmM [Arcve_1188] or MetaCyc_GHD5_1217_MONOMER
   KEGG R00959

4. ATP:alpha-D-glucose 6-phosphotransferase (MNXR14890_i), EC 2.7.1.1, 2.7.1.2
   H(+) + alpha-D-glucose 6-phosphate(2-) + ADP ⇌ ATP + alpha-D-glucose  (intracellular)
   Genes: ARCVE_RS04040 [Arcve_0823]
   KEGG R01786

5. Polyphosphate:D-glucose 6-phosphotransferase (MNXR14977_i), EC 2.7.1.63
   an oligophosphate + alpha-D-glucose ⇌ an oligophosphate + alpha-D-glucose 6-phosphate(2-)  (intracellular)
   Genes: ARCVE_RS04040 [Arcve_0823]
   KEGG R02189

6. D-mannose-6-phosphate aldose-ketose-isomerase (MNXR35641_i), EC 5.3.1.8
   beta-D-fructofuranose 6-phosphate(2-) ⇌ D-mannopyranose 6-phosphate(2-)  (intracellular)
   Genes: ARCVE_RS04915 [Arcve_0992] or ARCVE_RS06625 [Arcve_1329] or ARCVE_RS09725 [Arcve_1955] or MetaCyc_GHD5_1999_MONOMER
   KEGG R00772, R01819

7. D-mannose 6-phosphate 1,6-phosphomutase (MNXR4351_i), EC 5.4.2.8
   alpha-D-mannose 1-phosphate(2-) ⇌ D-mannopyranose 6-phosphate(2-)  (intracellular)
   Genes: glmM [Arcve_1188] or MetaCyc_GHD5_1217_MONOMER
   KEGG R01818

8. GTP:alpha-D-mannose-1-phosphate guanylyltransferase (MNXR3412_i), EC 2.7.7.13
   H(+) + GTP + alpha-D-mannose 1-phosphate(2-) ⇌ diphosphate(3-) + GDP-alpha-D-mannose  (intracellular)
   Genes: ARCVE_RS04915 [Arcve_0992] or ARCVE_RS06625 [Arcve_1329] or MetaCyc_GHD5_1013_MONOMER or MetaCyc_GHD5_1362_MONOMER or MetaCyc_GHD5_1471_MONOMER
   KEGG R00885

9. GDP:D-mannose-1-phosphate guanylyltransferase (MNXR55693_i), EC 2.7.7.22
   H(+) + GDP-alpha-D-mannose + phosphate ⇌ H(+) + GDP(2-) + alpha-D-mannose 1-phosphate(2-)  (intracellular)
   Genes: ARCVE_RS04915 [Arcve_0992] or ARCVE_RS06625 [Arcve_1329]
   KEGG R00883

10. UTP:N-acetyl-alpha-D-glucosamine-1-phosphate uridylyltransferase (MNXR5200_i), EC 2.7.7.23
   H(+) + diphosphate(3-) + UDP-N-acetyl-alpha-D-glucosamine(2-) ⇌ H(+) + UTP (3-) + N-acetyl-alpha-D-glucosamine 1-phosphate(2-)  (intracellular)
   Genes: MetaCyc_GHD5_563_MONOMER
   KEGG R00416

11. Acetyl-CoA:D-glucosamine-1-phosphate N-acetyltransferase (MNXR2417_i), EC 2.3.1.157
   H(+) + CoA + N-acetyl-alpha-D-glucosamine 1-phosphate(2-) ⇌ acetyl-CoA(4-) + alpha-D-glucosamine 1-phosphate(1-)  (intracellular)
   Genes: MetaCyc_GHD5_551_MONOMER
   KEGG R05332

12. D-Glucosamine 1-phosphate 1,6-phosphomutase (MNXR4183_i), EC 5.4.2.10, 5.4.2.2
   alpha-D-glucosamine 1-phosphate(1-) ⇌ 2-ammonio-2-deoxy-D-glucopyranose 6-phosphate(1-)  (intracellular)
   Genes: MetaCyc_GHD5_1217_MONOMER
   KEGG R02060

13. D-glucosamine-6-phosphate aminohydrolase (ketol isomerizing) (MNXR37125_i), EC 3.5.99.6
   H2O + 2-ammonio-2-deoxy-D-glucopyranose 6-phosphate(1-) ⇌ NH4(+) + beta-D-fructofuranose 6-phosphate(2-)  (intracellular)
   Genes: cobB [Arcve_2084]
   KEGG R00765

14. L-glutamine:D-fructose-6-phosphate isomerase (deaminating) (MNXR37162_i), EC 2.6.1.16
   L-glutamine zwitterion + beta-D-fructofuranose 6-phosphate(2-) ⇌ 2-ammonio-2-deoxy-D-glucopyranose 6-phosphate(1-) + L-glutamate  (intracellular)
   Genes: cobB [Arcve_2084]
   KEGG R00768

Genes: ARCVE_RS06875, MetaCyc_GHD5_1413_MONOMER, glmM, MetaCyc_GHD5_1217_MONOMER, ARCVE_RS04040, ARCVE_RS04915, ARCVE_RS06625, ARCVE_RS09725, MetaCyc_GHD5_1999_MONOMER, MetaCyc_GHD5_1013_MONOMER, MetaCyc_GHD5_1362_MONOMER, MetaCyc_GHD5_1471_MONOMER, ARCVE_RS08330, MetaCyc_GHD5_1715_MONOMER, cobB, MetaCyc_GHD5_563_MONOMER, MetaCyc_GHD5_551_MONOMER